One subsystem of C_comes_ATCC27758 (cumbof/muODE), a genome-scale metabolic model of an organism or community that the file does not name: 22 reactions and 3 genes.

- Citrate <=> Isocitrate in the cytosol. citrate hydroxymutase (EC 4.2.1.3), encoded by NZ_DS499516_1_100. KEGG R01324; MetaNetX MNXR95384.
- NADP + Isocitrate => CO2 + NADPH + 2-Oxoglutarate in the cytosol. Isocitrate:NADP+ oxidoreductase (decarboxylating) (EC 1.1.1.42), encoded by NZ_DS499516_1_99. KEGG R00267; MetaNetX MNXR100781.
- NADP + Isocitrate <=> H+ + NADPH + Oxalosuccinate in the cytosol. Isocitrate:NADP+ oxidoreductase (decarboxylating) (EC 1.1.1.42), encoded by NZ_DS499516_1_99. KEGG R01899; MetaNetX MNXR105340.
- H+ + Oxalosuccinate => CO2 + 2-Oxoglutarate in the cytosol. oxalosuccinate carboxy-lyase (2-oxoglutarate-forming) (EC 1.1.1.42), encoded by NZ_DS499516_1_99. KEGG R00268; MetaNetX MNXR105305.
- NADP + D-threo-Isocitric acid <=> H+ + NADPH + Oxalosuccinate in the cytosol. Isocitrate:NADP+ oxidoreductase (EC 1.1.1.42), encoded by NZ_DS499516_1_99.
- NADP + D-erythro-Isocitric acid <=> H+ + NADPH + Oxalosuccinate in the cytosol. Isocitrate:NADP+ oxidoreductase (EC 1.1.1.42), encoded by NZ_DS499516_1_99.
- Isocitrate <=> H2O + cis-Aconitate in the cytosol. isocitrate hydro-lyase (cis-aconitate-forming) (EC 4.2.1.3), encoded by NZ_DS499516_1_100. KEGG R01900; MetaNetX MNXR95387.
- Citrate <=> H2O + cis-Aconitate in the cytosol. citrate hydro-lyase (cis-aconitate-forming) (EC 4.2.1.3), encoded by NZ_DS499516_1_100. KEGG R01325; MetaNetX MNXR95386.
- D-threo-Isocitric acid <=> H2O + cis-Aconitate in the cytosol. isocitrate hydro-lyase (cis-aconitate-forming) (EC 4.2.1.3), encoded by NZ_DS499516_1_100.
- D-erythro-Isocitric acid <=> H2O + cis-Aconitate in the cytosol. isocitrate hydro-lyase (cis-aconitate-forming) (EC 4.2.1.3), encoded by NZ_DS499516_1_100.
- CO2 + H+ + Acetyl-CoA + 2 Reducedferredoxin <=> Pyruvate + CoA + 2 Oxidizedferredoxin in the cytosol. pyruvate ferredoxin oxidoreductase (EC 1.2.7.1), no gene assigned.
- Citrate <=> D-threo-Isocitric acid in the cytosol. citrate hydroxymutase (EC 4.2.1.3), encoded by NZ_DS499516_1_100.
- NADP + D-threo-Isocitric acid => CO2 + NADPH + 2-Oxoglutarate in the cytosol. Isocitrate:NADP+ oxidoreductase (decarboxylating) (EC 1.1.1.42), encoded by NZ_DS499516_1_99.
- Citrate <=> D-erythro-Isocitric acid in the cytosol. citrate hydroxymutase (EC 4.2.1.3), encoded by NZ_DS499516_1_100.
- NADP + D-erythro-Isocitric acid => CO2 + NADPH + 2-Oxoglutarate in the cytosol. Isocitrate:NADP+ oxidoreductase (decarboxylating) (EC 1.1.1.42), encoded by NZ_DS499516_1_99.
- Fumarate + Menaquinol 8 => Succinate + Menaquinone 8 in the cytosol. fumarate reductase (EC 1.3.5.1), encoded by NZ_DS499514_1_14.
- Succinate + Ubiquinone-8 => Fumarate + Ubiquinol-8 in the cytosol. fumarate reductase complex (i.e. FRD, involved in anaerobic respiration, repressed in aerobic respiration) (EC 1.3.5.1), encoded by NZ_DS499514_1_14.
- Fumarate + 2-Demethylmenaquinol 8 => Succinate + 2-Demethylmenaquinone 8 in the cytosol. fumarate reductase (EC 1.3.5.1), encoded by NZ_DS499514_1_14.
- Succinate + Ubiquinone-6 => Fumarate + Ubiquinol-6 in the cytosol. Succinic dehydrogenase (EC 1.3.5.1), encoded by NZ_DS499514_1_14.
- Fumarate + Menaquinol6 => Succinate + Menaquinone6 in the cytosol. fumarate reductase (EC 1.3.5.1), encoded by NZ_DS499514_1_14.
- Fumarate [cytosol] + mql7 [extracellular space] <=> Succinate [cytosol] + Menaquinone 7 [extracellular space]. succinate dehydrogenase (menaquinol 7:0 proton) (EC 1.3.5.1), encoded by NZ_DS499514_1_14.
- Fumarate [cytosol] + methymenaquinol 7 [extracellular space] => Succinate [cytosol] + methylmenaquinone 7 [extracellular space]. succinate dehydrogenase (methylmenaquinol 7: 0proton) (EC 1.3.5.1), encoded by NZ_DS499514_1_14.

Genes: NZ_DS499516_1_99, NZ_DS499516_1_100, NZ_DS499514_1_14

Subsystem: reductive TCA cycle I